One subsystem of KBase model GCF_000056065.1, a genome-scale metabolic model of Lactobacillus delbrueckii subsp. bulgaricus ATCC 11842 = JCM 1002: 24 reactions and 31 genes.
The model file names no subsystems; reactions are grouped by the subsystem or pathway that their identifiers have in BiGG, VMH, KEGG or MetaCyc, so a group may be only a fragment of its pathway.

1. D-glucosamine transport via PEP:Pyr PTS
   Phosphoenolpyruvate [cytosol] + GLUM [extracellular space] <=> Pyruvate [cytosol] + D-Glucosamine phosphate [cytosol]
   Genes: LDB_RS02475

2. D-fructose transport via PEP:Pyr PTS
   Phosphoenolpyruvate [cytosol] + D-Fructose [extracellular space] <=> Pyruvate [cytosol] + D-fructose-1-phosphate [cytosol]
   Genes: LDB_RS02475 and LDB_RS08885

3. mannitol transport via PEP:Pyr PTS
   Phosphoenolpyruvate [cytosol] + D-Mannitol [extracellular space] <=> Pyruvate [cytosol] + D-mannitol-1-phosphate [cytosol]
   Genes: LDB_RS02475

4. maltose transport via PEP:Pyr PTS
   Phosphoenolpyruvate [cytosol] + Maltose [extracellular space] <=> Pyruvate [cytosol] + maltose-6-phosphate [cytosol]
   Genes: LDB_RS02475

5. sucrose transport via PEP:Pyr PTS
   Phosphoenolpyruvate [cytosol] + Sucrose [extracellular space] <=> Pyruvate [cytosol] + 6-Phosphosucrose [cytosol]
   Genes: LDB_RS07690 and LDB_RS02475

6. Galactitol transport via PEP:Pyr PTS
   Phosphoenolpyruvate [cytosol] + Dulcose [extracellular space] <=> Pyruvate [cytosol] + Galactitol 1-phosphate [cytosol]
   Genes: LDB_RS02475

7. N-Acetyl-D-glucosamine transport via PEP:Pyr PTS
   Phosphoenolpyruvate [cytosol] + N-Acetyl-D-glucosamine [extracellular space] <=> Pyruvate [cytosol] + N-Acetyl-D-glucosamine 6-phosphate [cytosol]
   Genes: LDB_RS02475 and LDB_RS07910

8. arbutin transport via PEP:Pyr PTS
   Phosphoenolpyruvate [cytosol] + Ursin [extracellular space] <=> Pyruvate [cytosol] + Arbutin-6P [cytosol]
   Genes: LDB_RS02475

9. D-sorbitol transport via PEP:Pyr PTS
   Phosphoenolpyruvate [cytosol] + Sorbitol [extracellular space] <=> Pyruvate [cytosol] + Sorbitol 6-phosphate [cytosol]
   Genes: LDB_RS02535 and LDB_RS02475

10. D-mannose transport via PEP:Pyr PTS
   Phosphoenolpyruvate [cytosol] + D-Mannose [extracellular space] <=> Pyruvate [cytosol] + D-mannose-6-phosphate [cytosol]
   Genes: LDB_RS07815 or (LDB_RS07820 and LDB_RS02475 and LDB_RS07825)

11. D-glucose transport via PEP:Pyr PTS
   D-Glucose [extracellular space] + Phosphoenolpyruvate [cytosol] <=> Pyruvate [cytosol] + D-glucose-6-phosphate [cytosol]
   Genes: LDB_RS02475

12. trehalose transport via PEP:Pyr PTS
   Phosphoenolpyruvate [cytosol] + TRHL [extracellular space] <=> Pyruvate [cytosol] + Trehalose 6-phosphate [cytosol]
   Genes: LDB_RS02475

13. nonpolar-amino-acid-transporting ATPase, EC 3.6.3.22
   H2O [cytosol] + ATP [cytosol] + L-Methionine [extracellular space] => ADP [cytosol] + Phosphate [cytosol] + L-Methionine [cytosol] + H+ [cytosol]
   Genes: LDB_RS03485 and LDB_RS00415 and LDB_RS03495

14. spermidine transport via ABC system, EC 3.6.3.31
   H2O [cytosol] + ATP [cytosol] + Spermidine [extracellular space] => ADP [cytosol] + Phosphate [cytosol] + H+ [cytosol] + Spermidine [cytosol]
   Genes: LDB_RS02810 and LDB_RS09490 and LDB_RS09500 and LDB_RS02805 and LDB_RS02795 and LDB_RS02800 and LDB_RS09495 and LDB_RS09485

15. D-methionine transport via ABC system, EC 7.4.2.j
   H2O [cytosol] + ATP [cytosol] + D-Methionine [extracellular space] => ADP [cytosol] + Phosphate [cytosol] + H+ [cytosol] + D-Methionine [cytosol]
   Genes: LDB_RS00415 and LDB_RS03485 and LDB_RS03495

16. putrescine transport via ABC system, EC 3.6.3.31
   H2O [cytosol] + ATP [cytosol] + Putrescine [extracellular space] => ADP [cytosol] + Phosphate [cytosol] + H+ [cytosol] + Putrescine [cytosol]
   Genes: LDB_RS02810 and LDB_RS09490 and LDB_RS09500 and LDB_RS02800 and LDB_RS02795 and LDB_RS02805 and LDB_RS09495 and LDB_RS09485

17. ATP phosphohydrolase (disaccharide-importing), EC 3.6.3.18
   H2O [cytosol] + ATP [cytosol] + Amylotriose [extracellular space] => ADP [cytosol] + Phosphate [cytosol] + H+ [cytosol] + Amylotriose [cytosol]
   Genes: LDB_RS00810

18. Maltose-ABC transport, EC 3.6.3.18, 3.6.3.19, 3.A.1.1.-
   H2O [cytosol] + ATP [cytosol] + Maltose [extracellular space] => ADP [cytosol] + Phosphate [cytosol] + H+ [cytosol] + Maltose [cytosol]
   Genes: LDB_RS00810

19. Glycine betaine transport via ABC system, EC 3.A.1.12.-
   H2O [cytosol] + ATP [cytosol] + BET [extracellular space] => ADP [cytosol] + Phosphate [cytosol] + H+ [cytosol] + BET [cytosol]
   Genes: LDB_RS05075 or LDB_RS05070

20. nonpolar-amino-acid-transporting ATPase, EC 3.6.3.22
   H2O [cytosol] + ATP [cytosol] + L-Proline [extracellular space] => ADP [cytosol] + Phosphate [cytosol] + H+ [cytosol] + L-Proline [cytosol]
   Genes: LDB_RS05075 or LDB_RS05070

21. maltohexaose transport via ABC system
   H2O [cytosol] + ATP [cytosol] + Maltohexaose [extracellular space] => ADP [cytosol] + Phosphate [cytosol] + H+ [cytosol] + Maltohexaose [cytosol]
   Genes: LDB_RS00810

22. ATP phosphohydrolase (polar-amino-acid-importing), EC 3.6.3.21, 7.4.2.1
   H2O [cytosol] + ATP [cytosol] + L-Glutamine [extracellular space] => ADP [cytosol] + Phosphate [cytosol] + L-Glutamine [cytosol] + H+ [cytosol]
   Genes: LDB_RS02215 and LDB_RS09595 and LDB_RS05550 and LDB_RS09590 and LDB_RS05825 and LDB_RS02230 and LDB_RS02210

23. thiamine transport via ABC system, EC 7.6.2.p
   H2O [cytosol] + ATP [cytosol] + Thiamin [extracellular space] => ADP [cytosol] + Phosphate [cytosol] + H+ [cytosol] + Thiamin [cytosol]
   Genes: LDB_RS00610 and LDB_RS00605

24. manganese transport in via proton symport, EC 2.A.55.-.-
   Mn2+ [extracellular space] + H+ [extracellular space] => Mn2+ [cytosol] + H+ [cytosol]

Subsystem: Transport, Inner Membrane